One subsystem of Pseudomonas aeruginosa UCBPP-PA14 Glycans (ccomee/python-file), a genome-scale metabolic model of Pseudomonas aeruginosa UCBPP-PA14: 42 reactions and 14 genes.

reaction | equation | compartment | EC | gene rule | PMID
PA180181S | Octadecenoyl-ACP + 1-octadecanoyl-sn-glycerol 3-phosphate → pa180181 + ACP | cytosol | 2.3.1.51 | PA14_00060 or PA14_31750 | -
CDP-diacylglycerol synthetase (n-C18:0 18:1) | pa180181 + CTP → CDP-pa180181 + PPi | cytosol | 2.7.7.41 | cdsA [PA14_17120] or cdsA [PA14_31760] | -
Phosphatidylserine syntase (n-C18:0 18:1) | CDP-pa180181 + L-Serine → ps180181 + CMP + H+ | cytosol | 2.7.8.8 | pssA [PA14_62120] | -
Acetyl-CoA ACP transacylase | Acetyl-CoA + ACP → CoA + Acetyl-ACP | cytosol | 2.3.1.179, 2.3.1.180, 2.3.1.38, 2.3.1.41, 2.3.1.85, 2.3.1.86 | (fabH2 [PA14_20950] and fabF2 [PA14_46490]) or (fabF1 [PA14_25690] and fabH2 [PA14_20950]) | -
Beta-ketoacyl-ACP synthase | H+ + Malonyl-acyl-carrierprotein- + Acetyl-ACP → CO2 + Acetoacetyl-ACP + ACP | cytosol | 2.3.1.179, 2.3.1.180, 2.3.1.41, 2.3.1.85, 2.3.1.86 | PA14_68360 or fabF1 [PA14_25690] or fabB [PA14_43690] | -
(3R)-3-Hydroxybutanoyl-[acyl-carrier protein]:NADP+ oxidoreductase | NADPH + H+ + Acetoacetyl-ACP → NADP + (R)-3-Hydroxybutanoyl-[acyl-carrier protein] | cytosol | 1.1.1.100, 2.3.1.85, 2.3.1.86 | fabG [PA14_25660] | -
(3R)-3-Hydroxybutanoyl-[acyl-carrier-protein] hydro-lyase | (R)-3-Hydroxybutanoyl-[acyl-carrier protein] → H2O + But-2-enoyl-[acyl-carrier protein] | cytosol | 4.2.1.58 | fabA [PA14_43680] or fabZ [PA14_17190] | -
Butyryl-[acyl-carrier protein]:malonyl-CoA C-acyltransferase | NADH + H+ + But-2-enoyl-[acyl-carrier protein] → NAD + Butyryl-ACP | cytosol | 1.3.1.9, 2.3.1.86 | fabI [PA14_41170] | -
Butyryl-[acyl-carrier protein]:malonyl-[acyl-carrier-protein]C-acyltransferase (decarboxylating) | H+ + Butyryl-ACP + Malonyl-acyl-carrierprotein- → CO2 + 3-Oxohexanoyl-[acp] + ACP | cytosol | 2.3.1.41, 2.3.1.85, 2.3.1.86, 2.3.1.179, 2.3.1.180 | fabB [PA14_43690] | -
(3R)-3-Hydroxyhexanoyl-[acyl-carrier-protein]:NADP+ oxidoreductase | NADPH + H+ + 3-Oxohexanoyl-[acp] → NADP + D-3-Hydroxyhexanoyl-[acp] | cytosol | 1.1.1.100, 2.3.1.85, 2.3.1.86 | fabG [PA14_25660] | -
(3R)-3-Hydroxybutanoyl-[acyl-carrier-protein] hydro-lyase | D-3-Hydroxyhexanoyl-[acp] → H2O + (2E)-Hexenoyl-[acp] | cytosol | 2.3.1.85, 2.3.1.86, 4.2.1.58 | fabA [PA14_43680] or fabZ [PA14_17190] | -
Enoyl-[acyl-carrier-protein] reductase (NADH) (n-C6:0) | NADH + H+ + (2E)-Hexenoyl-[acp] → NAD + Hexanoyl-ACP | cytosol | 1.3.1.9, 2.3.1.-, 2.3.1.86 | fabI [PA14_41170] | -
Hexanoyl-[acyl-carrier protein]:malonyl-[acyl-carrier-protein] C-acyltransferase | H+ + Hexanoyl-ACP + Malonyl-acyl-carrierprotein- → CO2 + 3-oxooctanoyl-acp + ACP | cytosol | 2.3.1.41, 2.3.1.85, 2.3.1.86, 2.3.1.179, 2.3.1.180 | fabB [PA14_43690] | -
(3R)-3-Hydroxyoctanoyl-[acyl-carrier-protein]:NADP+ oxidoreductase | NADPH + H+ + 3-oxooctanoyl-acp → NADP + (R)-3-Hydroxyoctanoyl-[acyl-carrier protein] | cytosol | 1.1.1.100, 2.3.1.85, 2.3.1.86 | fabG [PA14_25660] | -
(3R)-3-Hydroxybutanoyl-[acyl-carrier-protein] hydro-lyase | (R)-3-Hydroxyoctanoyl-[acyl-carrier protein] → H2O + (2E)-Octenoyl-[acp] | cytosol | 2.3.1.85, 2.3.1.86, 4.2.1.58, 4.2.1.59, 4.2.1.61 | fabA [PA14_43680] or fabZ [PA14_17190] | -
Enoyl-[acyl-carrier-protein] reductase (NADH) (n-C8:0) | NADH + H+ + (2E)-Octenoyl-[acp] → NAD + Octanoyl-ACP | cytosol | 1.3.1.9, 2.3.1.-, 2.3.1.86 | fabI [PA14_41170] | -
Octanoyl-[acyl-carrier protein]:malonyl-[acyl-carrier-protein]   C-acyltransferase (decarboxylating) | H+ + Octanoyl-ACP + Malonyl-acyl-carrierprotein- → CO2 + 3-oxodecanoyl-acp + ACP | cytosol | 2.3.1.41, 2.3.1.85, 2.3.1.86, 2.3.1.179, 2.3.1.180 | fabB [PA14_43690] | -
(3R)-3-Hydroxydecanoyl-[acyl-carrier-protein]:NADP+ oxidoreductase | NADPH + H+ + 3-oxodecanoyl-acp → NADP + (R)-3-Hydroxydecanoyl-[acyl-carrier protein] | cytosol | 1.1.1.100, 2.3.1.85, 2.3.1.86 | fabA [PA14_43680] | -
(3R)-3-Hydroxybutanoyl-[acyl-carrier-protein] hydro-lyase | (R)-3-Hydroxydecanoyl-[acyl-carrier protein] → H2O + (2E)-Decenoyl-[acp] | cytosol | 2.3.1.85, 2.3.1.86, 4.2.1.58, 4.2.1.60, 4.2.1.61 | fabZ [PA14_17190] or fabA [PA14_43680] | -
Decanoyl-[acyl-carrier protein]:malonyl-CoA  C-acyltransferase | NADH + H+ + (2E)-Decenoyl-[acp] → NAD + Decanoyl-ACP | cytosol | 1.3.1.9, 2.3.1.86 | fabI [PA14_41170] | -
Decanoyl-[acyl-carrier protein]:malonyl-[acyl-carrier-protein] C-acyltransferase | H+ + Decanoyl-ACP + Malonyl-acyl-carrierprotein- → CO2 + 3-oxododecanoyl-acp + ACP | cytosol | 2.3.1.41, 2.3.1.85, 2.3.1.86, 2.3.1.179, 2.3.1.180 | fabB [PA14_43690] | -
(3R)-3-Hydroxydodecanoyl-[acyl-carrier-protein]:NADP+ oxidoreductase | NADPH + H+ + 3-oxododecanoyl-acp → NADP + D-3-Hydroxydodecanoyl-[acp] | cytosol | 1.1.1.100, 2.3.1.85, 2.3.1.86 | fabG [PA14_25660] | -
(3R)-3-Hydroxybutanoyl-[acyl-carrier-protein] hydro-lyase | D-3-Hydroxydodecanoyl-[acp] → H2O + (2E)-Dodecenoyl-[acp] | cytosol | 2.3.1.85, 2.3.1.86, 4.2.1.58, 4.2.1.60, 4.2.1.61 | fabZ [PA14_17190] or fabA [PA14_43680] | -
Dodecanoyl-[acyl-carrier protein]: malonyl-CoA  C-acyltransferase | NADH + H+ + (2E)-Dodecenoyl-[acp] → NAD + Dodecanoyl-ACP | cytosol | 1.3.1.9, 2.3.1.86 | fabI [PA14_41170] | -
Dodecanoyl-[acyl-carrier-protein]:malonyl-[acyl-carrier-protein]  C-acyltransferase | H+ + Dodecanoyl-ACP + Malonyl-acyl-carrierprotein- → CO2 + 3-oxotetradecanoyl-acp + ACP | cytosol | 2.3.1.41, 2.3.1.85, 2.3.1.86, 2.3.1.179, 2.3.1.180 | fabB [PA14_43690] | -
3R)-3-Hydroxytetradecanoyl-[acyl-carrier-protein]:NADP+ oxidoreductase | NADPH + H+ + 3-oxotetradecanoyl-acp → NADP + HMA | cytosol | 1.1.1.100, 2.3.1.85, 2.3.1.86 | fabG [PA14_25660] | -
(3R)-3-Hydroxypalmitoyl-[acyl-carrier-protein] hydro-lyase | HMA → H2O + Tetradecenoyl-ACP | cytosol | - | fabA [PA14_43680] or fabZ [PA14_17190] | -
Myristoyl-[acyl-carrier protein] synthase | NADH + H+ + Tetradecenoyl-ACP → NAD + Myristoyl-ACP | cytosol | - | fabI [PA14_41170] | -
Tetradecanoyl-[acyl-carrier-protein]:malonyl-[acyl-carrier-protein]  C-acyltransferase | H+ + Myristoyl-ACP + Malonyl-acyl-carrierprotein- → CO2 + 3-oxohexadecanoyl-acp + ACP | cytosol | 2.3.1.41, 2.3.1.85, 2.3.1.86, 2.3.1.179, 2.3.1.180 | fabB [PA14_43690] | -
(3R)-3-Hydroxypalmitoyl-[acyl-carrier-protein]:NADP+ oxidoreductase | NADPH + H+ + 3-oxohexadecanoyl-acp → NADP + R-3-hydroxypalmitoyl-acyl-carrierprotein- | cytosol | 1.1.1.100, 2.3.1.85, 2.3.1.86 | fabG [PA14_25660] | -
(3R)-3-Hydroxypalmitoyl-[acyl-carrier-protein] hydro-lyase | R-3-hydroxypalmitoyl-acyl-carrierprotein- → H2O + Hexadecenoyl-ACP | cytosol | 2.3.1.85, 2.3.1.86, 4.2.1.59 | fabA [PA14_43680] or fabZ [PA14_17190] | -
Hexadecanoyl-[acyl-carrier protein]:malonyl-CoA  C-acyltransferase | NADH + H+ + Hexadecenoyl-ACP → NAD + Palmitoyl-ACP | cytosol | - | fabI [PA14_41170] | -
Hexadecanoyl-[acyl-carrier-protein]:malonyl-[acyl-carrier-protein]  C-acyltransferase | H+ + Malonyl-acyl-carrierprotein- + Palmitoyl-ACP → CO2 + ACP + 3-Oxostearoyl-[acp] | cytosol | - | fabB [PA14_43690] | -
Malonyl-CoA-ACP transacylase | Malonyl-CoA + ACP → CoA + Malonyl-acyl-carrierprotein- | cytosol | 2.3.1.0, 2.3.1.39, 2.3.1.85, 2.3.1.86 | fabD [PA14_25650] | -
3-oxoacyl-[acyl-carrier-protein] synthase (n-C18:1) | H+ + Malonyl-acyl-carrierprotein- + Hexadecenoyl-ACP → CO2 + ACP + 3-oxo-cis-vacc-11-enoyl-[acyl-carrier protein] | cytosol | 2.3.1.41 | (fabH2 [PA14_20950] and fabF2 [PA14_46490]) or (fabF1 [PA14_25690] and fabH2 [PA14_20950]) | -
3-oxoacyl-[acyl-carrier-protein] reductase (n-C18:1) | NADPH + H+ + 3-oxo-cis-vacc-11-enoyl-[acyl-carrier protein] → NADP + (R)-3-hydroxy-cis-vacc-11-enoyl-[acyl-carrier protein] | cytosol | 1.1.1.100 | fabG [PA14_25660] | -
3-hydroxyacyl-[acyl-carrier-protein] dehydratase (n-C18:1) | (R)-3-hydroxy-cis-vacc-11-enoyl-[acyl-carrier protein] → H2O + trans-3-cis-11-vacceoyl-[acyl-carrier protein] | cytosol | 4.2.1.0 | fabZ [PA14_17190] | -
PA160161S | Hexadecenoyl-ACP + 1-hexadecanoyl-sn-glycerol 3-phosphate → pa160161 + ACP | cytosol | 2.3.1.51 | PA14_00060 or PA14_31750 | -
CDP-diacylglycerol synthetase (n-C16:0 16:1) | pa160161 + CTP → CDP-pa160161 + PPi | cytosol | 2.7.7.41 | cdsA [PA14_17120] or cdsA [PA14_31760] | -
Phosphatidylserine syntase (n-C16:0 16:1) | CDP-pa160161 + L-Serine → ps160161 + CMP + H+ | cytosol | 2.7.8.8 | pssA [PA14_62120] | -
(3R)-3-Hydroxyoctadecanoyl-[acyl-carrier-protein] hydro-lyase | (3R)-3-Hydroxyoctadecanoyl-[acyl-carrier protein] → H2O + trans-octadec-2-enoyl-[acyl-carrier protein] | cytosol | - | fabA [PA14_43680] or fabZ [PA14_17190] | -
enoyl-[acyl-carrier-protein] reductase (NADH) (n-C18:0) | NADH + H+ + trans-octadec-2-enoyl-[acyl-carrier protein] → NAD + Octadecanoyl-ACP | cytosol | 1.3.1.9 | fabI [PA14_41170] | -

Subsystem: Fatty acid biosynthesis